AGORA2 Clostridium difficile NAP08: Urea cycle
Organism: Clostridium difficile NAP08
5 reactions and 5 genes.

reaction | equation | compartment | EC | gene rule | PMID
N-acetylglutamate synthase | Acetyl-CoA + L-glutamate → N-acetyl-L-glutamate(2-) + Coenzyme A + proton | cytosol | 2.3.1.1 | 525259.3.206_19_1.peg or 525259.3.206_19_1.peg | -
Acetylornithine deacetylase, reversible | N(2)-acetyl-L-ornithine + Water ⇌ Acetate + Ornithine | cytosol | 3.5.1.14, 3.5.1.16 | 525259.3.208_8.peg | -
ornithine carbamoyltransferase | Carbamoyl phosphate + Ornithine ⇌ L-citrulline + proton + hydrogenphosphate | cytosol | 2.1.3.3 | 525259.3.209_21.peg | -
N-acetyl-g-glutamyl-phosphate reductase | 2-acetamido-5-oxopentanoate + Nicotinamide adenine dinucleotide phosphate + hydrogenphosphate ⇌ N-acetyl-L-gamma-glutamyl phosphate(3-) + proton + Nicotinamide adenine dinucleotide phosphate - reduced | cytosol | 1.2.1.38 | 525259.3.207_5.peg | -
Spermidine Synthase | S-Adenosylmethioninamine + Putrescine → 5-Methylthioadenosine + proton + Spermidine | cytosol | 2.5.1.16 | 525259.3.peg.1917 | -

Genes: 525259.3.206_19_1.peg, 525259.3.208_8.peg, 525259.3.207_5.peg, 525259.3.209_21.peg, 525259.3.peg.1917